AGORA2 Streptococcus thermophilus MN ZLW 002: Alanine and aspartate metabolism
Organism: Streptococcus thermophilus MN ZLW 002
9 reactions and 11 genes.

- L-alanine + H2O + NAD+ => H+ + NADH + Ammonium + Pyruvate in the cytosol. L-alanine dehydrogenase (EC 1.4.1.1), encoded by 1187956.3.557.peg or 1187956.3.558.peg.
- L-alanine <=> D-alanine in the cytosol. Alanine Racemase (EC 5.1.1.1), encoded by 1187956.3.1704.peg. Rhea 20252; KEGG R00401; MetaNetX MNXR95693.
- 2 D-alanine + ATP => ADP + D-Alanyl-D-alanine + H+ + phosphate in the cytosol. D-alanine--D-alanine ligase (EC 6.3.2.4), no gene assigned. MetaNetX MNXR614.
- N-acetyl-L-aspartate(2-) + H2O => Acetate + L-aspartate in the cytosol. N-Acetyl-L-Aspartate Amidohydrolase (EC 3.5.1.15), encoded by Y1U_RS07765. MetaNetX MNXR101806.
- L-aspartate + ATP + L-citrulline => AMP + N(omega)-(L-Arginino)succinate + H+ + Diphosphate in the cytosol. Argininosuccinate Synthase (EC 6.3.4.5), encoded by 1187956.3.1792_23.peg. Rhea 10935; KEGG R01954; MetaNetX MNXR95949.
- N(omega)-(L-Arginino)succinate <=> L-arginine + Fumarate in the cytosol. Argininosuccinate Lyase (EC 4.3.2.1), encoded by 1187956.3.1791_26.peg or 1187956.3.45_25.peg. Rhea 24023; KEGG R01086; MetaNetX MNXR95948.
- L-aspartate + ATP + Ammonium => AMP + L-asparagine + H+ + Diphosphate in the cytosol. asparagine synthetase (EC 6.3.1.1), encoded by 1187956.3.374.peg. MetaNetX MNXR81756.
- L-asparagine + H2O => L-aspartate + Ammonium in the cytosol. L-Asparagine Amidohydrolase / Cyanoamino Acid Metabolism / Nitrogen Metabolism Ec:3.5.1.1 Ec:3.5.1.38, encoded by 1187956.3.1701_15.peg. MetaNetX MNXR81754.
- 2-Oxoglutarate + L-aspartate <=> L-glutamate + Oxaloacetate in the cytosol. Aspartate Transaminase (EC 2.6.1.1), encoded by 1187956.3.1096.peg or 1187956.3.1463.peg. Rhea 21827; KEGG R00355; MetaNetX MNXR96079.